# Cardiolipin Biosynthesis CL(16:1(9Z)/18:0/22:5(7Z,10Z,13Z,16Z,19Z)/18:1(9Z)) (SMP0209989)

Organism: Homo sapiens
Category: Metabolite Pathway / Metabolic

## Summary
Cardiolipin (CL) is an important component of the inner mitochondrial membrane where it constitutes about 20% of the total lipid composition. It is essential for the optimal function of numerous enzymes that are involved in mitochondrial energy metabolism (Wikipedia). Cardiolipin biosynthesis occurs mainly in the mitochondria, but there also exists an alternative synthesis route for CDP-diacylglycerol that takes place in the endoplasmic reticulum. This second route may supplement this pathway. All membrane-localized enzymes are coloured dark green in the image. First, dihydroxyacetone phosphate (or glycerone phosphate) from glycolysis is used by the cytosolic enzyme glycerol-3-phosphate dehydrogenase [NAD(+)] to synthesize sn-glycerol 3-phosphate. Second, the mitochondrial outer membrane enzyme glycerol-3-phosphate acyltransferase esterifies an acyl-group to the sn-1 position of sn-glycerol 3-phosphate to form 1-acyl-sn-glycerol 3-phosphate (lysophosphatidic acid or LPA). Third, the enzyme 1-acyl-sn-glycerol-3-phosphate acyltransferase converts LPA into phosphatidic acid (PA or 1,2-diacyl-sn-glycerol 3-phosphate) by esterifying an acyl-group to the sn-2 position of the glycerol backbone. PA is then transferred to the inner mitochondrial membrane to continue cardiolipin synthesis. Fourth, magnesium-dependent phosphatidate cytidylyltransferase catalyzes the conversion of PA into CDP-diacylglycerol. Fifth, CDP-diacylglycerol--glycerol-3-phosphate 3-phosphatidyltransferase synthesizes phosphatidylglycerophosphate (PGP). Sixth, phosphatidylglycerophosphatase and protein-tyrosine phosphatase dephosphorylates PGP to form phosphatidylglycerol (PG). Last, cardiolipin synthase catalyzes the synthesis of cardiolipin by transferring a phosphatidyl group from a second CDP-diacylglycerol to PG. It requires a divalent metal cation cofactor.

## Reactions among these elements
1. Dihydroxyacetone phosphate + NADH => Glycerol 3-phosphate + NAD; catalyst: Glycerol-3-phosphate dehydrogenase [NAD(+)], cytoplasmic (GPD1)
2. LysoPA(16:1(9Z)/0:0) + Stearoyl-CoA => PA(16:1(9Z)/18:0) + Coenzyme A; catalyst: 1-Acyl-sn-glycerol-3-phosphate acyltransferase epsilon (AGPAT5)
3. Cytidine triphosphate + PA(16:1(9Z)/18:0) => Pyrophosphate + CDP-DG(16:1(9Z)/18:0); catalyst: Phosphatidate cytidylyltransferase 2 (CDS2)
4. CDP-DG(16:1(9Z)/18:0) + Glycerol 3-phosphate => PGP(16:1(9Z)/18:0) + Cytidine monophosphate; catalyst: CDP-diacylglycerol--glycerol-3-phosphate 3-phosphatidyltransferase, mitochondrial (PGS1)

## Proteins
Glycerol-3-phosphate dehydrogenase [NAD(+)], cytoplasmic (GPD1, P21695); 1-Acyl-sn-glycerol-3-phosphate acyltransferase epsilon (AGPAT5, Q9NUQ2); Phosphatidate cytidylyltransferase 2 (CDS2, O95674); CDP-diacylglycerol--glycerol-3-phosphate 3-phosphatidyltransferase, mitochondrial (PGS1, Q32NB8); Phosphatidylglycerophosphatase and protein-tyrosine phosphatase 1 (PTPMT1, Q8WUK0); Cardiolipin synthase (CRLS1, Q9UJA2)

## Metabolites
CDP-DG(16:1(9Z)/18:0); CDP-DG(22:5(7Z,10Z,13Z,16Z,19Z)/18:1(9Z)); Cytidine monophosphate; Cytidine triphosphate; Dihydroxyacetone phosphate; Glycerol 3-phosphate; LysoPA(16:1(9Z)/0:0); NAD; NADH; PA(16:1(9Z)/18:0); PG(16:0/16:0); PGP(16:1(9Z)/18:0); Stearoyl-CoA

## References
PMID 16678169, PMID 21173190, PMID 22409430, PMID 18238778, PMID 24549054, PMID 7772607, PMID 14702039, PMID 17974005